AGORA2 Staphylococcus aureus subsp aureus VRS10: Biotin metabolism
Organism: Staphylococcus aureus subsp aureus VRS10
4 reactions and 5 genes.

1. 8-amino-7-oxononanoate synthase (AOXSr), EC 2.3.1.47
   L-alanine + H+ + Pimeloyl-CoA ⇌ 8-Amino-7-oxononanoate + CO2 + CoA  (cytosol)

2. adenosylmethionine-8-amino-7-oxononanoate transaminase (AMAOTr), EC 2.6.1.62
   8-Amino-7-oxononanoate + S-Adenosyl-L-methionine ⇌ S-Adenosyl-4-methylthio-2-oxobutanoate + 7,8-Diaminononanoate  (cytosol)
   Genes: 1116223.3.2377.peg

3. biotin-carboxyl-carrier-protein:carbon-dioxide ligase (ADP-forming) (BTNCLi)
   Holocarboxylase (biotin covalent bound to Lys residue of apoC) + ATP + Bicarbonate → ADP + Carboxybiotin-carboxyl-carrier protein + H+ + phosphate  (cytosol)
   Genes: MQS_RS12935 and MQS_RS12260 and MQS_RS12940 and unknown gene

4. Biotin synthase (BTS4), EC 2.8.1.6
   S-Adenosyl-L-methionine + Dethiobiotin + Sulfur → Biotin + 5-Deoxyadenosine + H+ + L-methionine  (cytosol)
   Genes: 1116223.3.2376.peg